One subsystem of 446.995 (emmamglass/PATHGENN), a genome-scale metabolic model of Legionella pneumophila: 4 reactions and 6 genes.
The model file names no subsystems; reactions are grouped by the subsystem or pathway that their identifiers have in BiGG, VMH, KEGG or MetaCyc, so a group may be only a fragment of its pathway.
The model names genes by KEGG entries, such as xba:C7S18_18470. These are probably homologs, not this organism's own genes.

- 2-Chloro-5-methyl-cis-dienelactone + H2O <=> 2-Chloro-5-methylmaleylacetate + H+ in the cytosol. Dienelactone Hydrolase (EC 3.1.1.45), encoded by xba:C7S18_18470 or nfn:NFRAN_0591 or aba:Acid345_2787 or eame:GXP68_19990 or lpn:lpg1635.
- 3-Chloro-2-methylmaleylacetate + H+ => 3-Chloro-2-methyldienelactone + H2O in the cytosol. Dienelactone Hydrolase (EC 3.1.1.45), encoded by xba:C7S18_18470 or nfn:NFRAN_0591 or aba:Acid345_2787 or eame:GXP68_19990 or lpn:lpg1635.
- 4-Methylmuconolactone => H+ + 3-Methyl-cis,cis-muconate in the cytosol. 4-Methylmuconolactone lyase (decyclizing) (EC 5.5.1.1, 5.5.1.7), encoded by bgm:CAL15_16890.
- 3-Methyl-cis,cis-muconate + H+ <=> 3-Methylmuconolactone in the cytosol. muconate cycloisomerase (EC 5.5.1.1), encoded by bgm:CAL15_16890.

Genes: xba:C7S18_18470, nfn:NFRAN_0591, aba:Acid345_2787, eame:GXP68_19990, lpn:lpg1635, bgm:CAL15_16890

Subsystem: Toluene degradation